Phenylalanine metabolism in Acinetobacter baumannii strain 470.1288
Subsystem of iCN718 strain model 470.1288, a genome-scale metabolic model of Acinetobacter baumannii strain 470.1288. It holds 11 reactions and 27 genes.

- 2-Oxoglutarate + L-Phenylalanine <=> L-Glutamate + Phenylpyruvate in the cytosol. Phenylalanine transaminase (EC 2.6.1.1, 2.6.1.5, 2.6.1.57), encoded by ABAYE0951 or ABAYE3130 or ABAYE3795.
- O2 + Phenylpyruvate => 2-Hydroxyphenylacetate + CO2 in the cytosol. Phenylpyruvate:oxygen oxidoreductase (hydroxylating,decarboxylating) (EC 1.13.11.27), encoded by ABAYE0064.
- 2-Hydroxyphenylacetate <=> 3-4-Dihydroxyphenylacetate in the cytosol. FLAVO3, encoded by ABAYE0129 or ABAYE0435 or ABAYE2606 or ABAYE2614.
- N-Benzoylglycine + H2O <=> Benzoate + Glycine in the cytosol. N-Benzoylglycine amidohydrolase (EC 3.5.1.32), encoded by ABAYE3086.
- CoA + Phenylacetylglycine <=> Glycine + Phenylacetyl-CoA in the cytosol. GCN5, encoded by ABAYE0497 or ABAYE0625 or ABAYE1513 or ABAYE1675 or ABAYE1715 or ABAYE2153 or ABAYE2367 or ABAYE2457 or ABAYE2483 or ABAYE3572 or ABAYE3588 or ABAYE3697.
- ATP C10H12N5O13P3 + CoA + Phenylacetic acid <=> AMP C10H12N5O7P + Phenylacetyl-CoA + Diphosphate in the cytosol. Phenylacetate-CoA ligase (EC 6.2.1.30), encoded by ABAYE2366.
- L-Phenylalanine <=> 2 Phenylacetamide C8H9NO in the cytosol. AOP, encoded by ABAYE0619.
- H2O + 2 Phenylacetamide C8H9NO <=> Ammonium + Phenylacetic acid in the cytosol. Amidase (EC 3.5.1.11, 3.5.1.4), encoded by ABAYE1700 or ABAYE2422.
- H2O + NAD+ + Phenylacetaldehyde <=> 2 H+ + NADH + Phenylacetic acid in the cytosol. Aldehyde dehydrogenase (phenylacetaldehyde, NAD) (EC 1.2.1.39, 1.2.1.5), encoded by ABAYE1712.
- O2 + Phenethylamine <=> Hydrogen peroxide + Ammonium + Phenylacetaldehyde in the cytosol. CAOPTT, encoded by tynA [ABAYE1710].
- FAD + H2O + D-phenylalanine => FADH2 + Ammonium + Phenylpyruvate in the cytosol. D Amino acid dehydrogenase  phe D, no gene assigned.